Inositol phosphate metabolism in an organism or community that the file does not name
Subsystem of Model Exported from COBRA Toolbox (emilpaulitz/PCM), a genome-scale metabolic model of an organism or community that the file does not name. It holds 6 reactions and 2 genes.

1. 1D-myo-inositol 1-phosphate phosphohydrolase
   H2O, water + Inositol 1-phosphate => Orthophosphate + 2 H+, proton + myo-Inositol  (chloroplast)
   Genes: ATTsu_0_1G37920
   Note: Imported from aragem model, gpr from Uniprot

2. ATP:1D-myo-inositol 3-phosphotransferase;
   Adenosine 5-triphosphate + H+, proton + myo-Inositol => Adenosine 5-diphosphate + 1D-myo-Inositol 3-phosphate  (chloroplast)
   Note: Evidence and GPR from Uniprot or BRENDA

3. 1D-myo-inositol 3-phosphate phosphohydrolase
   H2O, water + 1D-myo-Inositol 3-phosphate => Orthophosphate + 2 H+, proton + myo-Inositol  (chloroplast)
   Genes: ATTsu_0_1G37920
   Note: Imported from aragem model, gpr from Uniprot

4. 1D-myo-inositol 4-phosphate phosphohydrolase
   H2O, water + myo-Inositol 4-phosphate => Orthophosphate + 2 H+, proton + myo-Inositol  (chloroplast)
   Genes: ATTsu_0_1G37920
   Note: Imported from aragem model, gpr from Uniprot

5. D-glyceraldehyde-3-phosphate aldose-ketose-isomerase, EC 5.3.1.1
   Glyceraldehyde 3-phosphate => glycerone phosphate  (chloroplast)
   Genes: ATTsu_0_2G21050

6. D-glyceraldehyde-3-phosphate aldose-ketose-isomerase (reversible), EC 5.3.1.1
   glycerone phosphate => Glyceraldehyde 3-phosphate  (chloroplast)
   Genes: ATTsu_0_2G21050

Genes: ATTsu_0_2G21050, ATTsu_0_1G37920